iCN718 strain model 470.3348: Selenoamino acid metabolism
Organism: Acinetobacter baumannii strain 470.3348
7 reactions and 8 genes.

1. Selenocystathionine L-homocysteine-lyase (deaminating), cytosol, EC 4.4.1.8
   H2O + Selenocystathionine -> H+ + Ammonium + Pyruvate + Selenohomocysteine  (cytosol)
   Genes: ABAYE0405

2. Se-Adenosylselenohomocysteine hydrolase, EC 3.3.1.1
   H2O + Se-Adenosylselenohomocysteine <-> Adenosine + H+ + Selenohomocysteine  (cytosol)
   Genes: ABAYE1142

3. Se-Adenosylselenohomocysteine hydrolase, EC 3.3.1.1
   H2O + Se-Adenosylselenohomocysteine -> Adenosine + Selenohomocysteine  (cytosol)

4. Selenomethionine adenosyltransferase, EC 2.5.1.6
   ATP C10H12N5O13P3 + H2O + Selenomethionine -> Phosphate + Diphosphate + Se-Adenosylselenomethionine  (cytosol)
   Genes: ABAYE2118

5. Selenate adenylyltransferase, EC 2.7.7.4
   ATP C10H12N5O13P3 + H+ + Selenate <-> Adenylylselenate + Diphosphate  (cytosol)
   Genes: ABAYE2790 and ABAYE2791

6. O3-Acetyl-L-serine acetate-lyase (adding hydrogen sulfide), cytosol, EC 2.5.1.47
   O-Acetyl-L-serine + Selenide -> Acetate + 2 H+ + Selenocysteine  (cytosol)
   Genes: ABAYE3184 or ABAYE3696

7. Selenocysteine lyase (nadph)
   NADPH + Selenocysteine <-> L-Alanine + NADP+ + Selenide  (cytosol)
   Genes: ABAYE2250

Genes: ABAYE0405, ABAYE2118, ABAYE3184, ABAYE3696, ABAYE2790, ABAYE2791, ABAYE1142, ABAYE2250